Organism: Rattus norvegicus
Category: Metabolic
Propagated by homology from PW025120

## Description
A triglyceride (TG, triacylglycerol, TAG, or triacylglyceride) is an ester derived from glycerol and three fatty acids. Triglycerides are the main constituents of body fat in humans and other animals, as well as vegetable fat. They are also present in the blood to enable the bidirectional transference of adipose fat and blood glucose from the liver, and are a major component of human skin oils (Wikipedia). De novo biosynthesis of triglycerides is also known as the phosphatidic acid pathway, and it is mainly associated with the liver and adipose tissue. All membrane-localized enzymes are coloured dark green in the image. First, dihydroxyacetone phosphate (or glycerone phosphate) from glycolysis is used by the cytosolic enzyme glycerol-3-phosphate dehydrogenase [NAD(+)] to synthesize sn-glycerol 3-phosphate. Second, the mitochondrial outer membrane enzyme glycerol-3-phosphate acyltransferase esterifies an acyl-group to the sn-1 position of sn-glycerol 3-phosphate to form 1-acyl-sn-glycerol 3-phosphate (lysophosphatidic acid or LPA). The next three steps are localized to the endoplasmic reticulum membrane. The enzyme 1-acyl-sn-glycerol-3-phosphate acyltransferase converts LPA into phosphatidic acid (1,2-diacyl-sn-glycerol 3-phosphate) by esterifying an acyl-group to the sn-2 position of the glycerol backbone. Next, magnesium-dependent phosphatidate phosphatase catalyzes the conversion of phosphatidic acid into diacylglycerol. Last, the enzyme diacylglycerol O-acyltransferase synthesizes triacylglycerol from diacylglycerol and a fatty acyl-CoA.

## Reactions and transport
1. NADH + Dihydroxyacetone phosphate + Hydrogen Ion => NAD + Glycerol 3-phosphate; catalyst: Glycerol-3-phosphate dehydrogenase [NAD(+)], cytoplasmic (Gpd1l)
2. Linoleoyl-CoA + Glycerol 3-phosphate => Coenzyme A + LPA(18:2(9Z,12Z)/0:0); catalyst: Glycerol-3-phosphate acyltransferase 2, mitochondrial (Gpat2)
3. Transport: LPA(18:2(9Z,12Z)/0:0) [Mitochondrial Outer Membrane] => LPA(18:2(9Z,12Z)/0:0) [Endoplasmic Reticulum Membrane]
4. Gondoyl-CoA + LPA(18:2(9Z,12Z)/0:0) => Coenzyme A + PA(18:2(9Z,12Z)/20:1(11Z)); catalyst: 1-acylglycerol-3-phosphate O-acyltransferase 1
5. Water + PA(18:2(9Z,12Z)/20:1(11Z)) => DG(18:2(9Z,12Z)/20:1(11Z)/0:0) + Phosphate; catalyst: Lipin 2
6. DG(18:2(9Z,12Z)/20:1(11Z)/0:0) + Adrenoyl-CoA => Coenzyme A + TG(18:2(9Z,12Z)/20:1(11Z)/22:4(7Z,10Z,13Z,16Z)); catalyst: Diacylglycerol O-acyltransferase (Dgat1)

## Linked pathways
Glycolysis via Dihydroxyacetone phosphate

## Proteins
Glycerol-3-phosphate dehydrogenase [NAD(+)] (Gpd1l, D3ZAP9); Glycerol-3-phosphate acyltransferase 2, mitochondrial (Gpat2, D3ZI76); 1-acylglycerol-3-phosphate O-acyltransferase 1; Lipin 2; Diacylglycerol O-acyltransferase 1 (Dgat1, Q9ERM3)

## Metabolites
Adrenoyl-CoA; Coenzyme A; DG(18:2(9Z,12Z)/20:1(11Z)/0:0); Dihydroxyacetone phosphate; Glycerol 3-phosphate; Gondoyl-CoA; Hydrogen Ion; LPA(18:2(9Z,12Z)/0:0); Linoleoyl-CoA; NAD; NADH; PA(18:2(9Z,12Z)/20:1(11Z)); Phosphate; TG(18:2(9Z,12Z)/20:1(11Z)/22:4(7Z,10Z,13Z,16Z)); Water

Pathway: De Novo Triacylglycerol Biosynthesis TG(18:2(9Z,12Z)/20:1(11Z)/22:4(7Z,10Z,13Z,16Z)) (SMP0090756, PW091776)